Nicotinate and nicotinamide metabolism in Streptococcus equi subsp. equi
Subsystem of 148942.549 (emmamglass/Bacterial_Pathogens_GENRE_Database), a genome-scale metabolic model of Streptococcus equi subsp. equi. It holds 14 reactions and 15 genes.
The model file names no subsystems; reactions are grouped by the subsystem or pathway that their identifiers have in BiGG, VMH, KEGG or MetaCyc, so a group may be only a fragment of its pathway.
Identifiers like pbt:ING2E5B_0323 are KEGG genes, often of other species, which seem to stand in for this genome's matching genes.

1. NAD diphosphatase, EC 3.6.1.22, 3.6.1.9
   NAD + H2O → Nicotinamide ribonucleotide + AMP + 2 H+  (cytosol)
   Genes: pbt:ING2E5B_0323

2. Nicotinamide ribonucleotide phosphohydrolase, EC 3.1.3.5
   H2O + Nicotinamide ribonucleotide ⇌ N-Ribosylnicotinamide + Phosphate  (cytosol)
   Genes: sequ:Q426_05275 or seu:SEQ_1278 or paee:R70331_06225

3. ATP:N-ribosylnicotinamide 5'-phosphotransferase, EC 2.7.1.22
   ATP + N-Ribosylnicotinamide ⇌ ADP + H+ + Nicotinamide ribonucleotide  (cytosol)
   Genes: smf:Smon_0517

4. Atp:Nicotinamide-Nucleotide Adenylyltransferase, Nucleus, EC 2.7.7.1, 2.7.7.18
   ATP + Nicotinamide ribonucleotide ⇌ NAD + PPi  (cytosol)
   Genes: smf:Smon_0517 or mul:MUL_3692 or lbw:C3V36_10360 or seq:SZO_02870

5. Nicotinamide-D-ribonucleotide amidohydrolase, EC 3.5.1.42
   H2O + Nicotinamide ribonucleotide ⇌ NH3 + Nicotinate ribonucleotide  (cytosol)
   Genes: seu:SEQ_2153

6. Deamino-NAD+ nucleotidohydrolase, EC 3.6.1.22, 3.6.1.9
   Deamido-NAD + H2O ⇌ Nicotinate ribonucleotide + AMP + 2 H+  (cytosol)
   Genes: pbt:ING2E5B_0323

7. Nicotinate Phosphoribosyltransferase, EC 2.4.2.11
   PPi + Nicotinate ribonucleotide ⇌ PRPP + Niacin  (cytosol)
   Genes: aaxa:NCTC10138_01451 or sez:Sez_1574

8. Nicotinamidase, EC 3.5.1.19, 3.5.1.4
   Nicotinamide + H2O ⇌ NH3 + Niacin  (cytosol)
   Genes: ast:Asulf_01056

9. Nicotinate D-ribonucleoside:orthophosphate ribosyltransferase, EC 2.4.2.1
   Nicotinate D-ribonucleoside + Phosphate ⇌ H+ + Niacin + Ribose 1-phosphate  (cytosol)
   Genes: seq:SZO_08090

10. N-Ribosylnicotinamide:orthophosphate ribosyltransferase, EC 2.4.2.1
   Phosphate + N-Ribosylnicotinamide ⇌ H+ + Nicotinamide + Ribose 1-phosphate  (cytosol)
   Genes: seq:SZO_08090

11. Nicotinate D-ribonucleotide phosphohydrolase, EC 3.1.3.5
   H2O + Nicotinate ribonucleotide → Nicotinate D-ribonucleoside + Phosphate  (cytosol)
   Genes: sequ:Q426_05275 or seu:SEQ_1278 or paee:R70331_06225

12. Atp:Nicotinamide-Nucleotide Adenylyltransferase, Nucleus, EC 2.7.7.1, 2.7.7.18
   ATP + Nicotinate ribonucleotide → PPi + Deamido-NAD  (cytosol)
   Genes: smf:Smon_0517 or mul:MUL_3692 or lbw:C3V36_10360 or seq:SZO_02870

13. Nad(+) Synthetase, EC 6.3.1.5, 6.3.5.1
   ATP + NH3 + Deamido-NAD → NAD + PPi + AMP + 2 H+  (cytosol)
   Genes: seq:SZO_03930

14. Rxnbwi-19.X, EC 2.7.1.23
   ATP + NAD ⇌ NADP + ADP + H+  (cytosol)
   Genes: sequ:Q426_03885

Genes: pbt:ING2E5B_0323, aaxa:NCTC10138_01451, sez:Sez_1574, sequ:Q426_05275, seu:SEQ_1278, paee:R70331_06225, smf:Smon_0517, mul:MUL_3692, lbw:C3V36_10360, seq:SZO_02870, seq:SZO_03930, sequ:Q426_03885, ast:Asulf_01056, seu:SEQ_2153, seq:SZO_08090